Gut microbiome atlas model msp_0031: Reactions with no subsystem (part 3 of 3)
Organism: Bacteroides stercoris (metagenomic species pangenome msp_0031)
546 reactions.

368. 3-oxoacyl-[acyl-carrier-protein] reductase (n-C14:1), EC 1.1.1.100
   NADPH + H+ + 3-oxo-cis-myristol-7-eoyl-[acyl-carrier protein] → NADP + (R)-3-hydroxy-cis-myristol-7-eoyl-[acyl-carrier protein]  (cytosol)

369. 3-oxoacyl-[acyl-carrier-protein] reductase (n-C16:1), EC 1.1.1.100
   NADPH + H+ + 3-oxo-cis-palm-9-eoyl-[acyl-carrier protein] → NADP + (R)-3-hydroxy-cis-palm-9-eoyl-[acyl-carrier protein]  (cytosol)

370. 3-oxoacyl-[acyl-carrier-protein] reductase (n-C18:0), EC 1.1.1.100
   NADPH + H+ + 3-Oxooctadecanoyl-[acyl-carrier protein] → NADP + R-3-Hydroxyoctadecanoyl-acyl-carrierprotein-  (cytosol)

371. 3-oxoacyl-[acyl-carrier-protein] reductase (n-C18:1), EC 1.1.1.100
   NADPH + H+ + 3-oxo-cis-vacc-11-enoyl-[acyl-carrier protein] → NADP + (R)-3-hydroxy-cis-vacc-11-enoyl-[acyl-carrier protein]  (cytosol)

372. 3-oxoacyl-[acyl-carrier-protein] reductase (n-C4:0), EC 1.1.1.100
   NADPH + H+ + Acetoacetyl-ACP → NADP + (R)-3-Hydroxyacyl-[acyl-carrier protein]  (cytosol)

373. Arbutin 6-phosphate glucohydrolase, EC 3.2.1.86
   H2O + Arbutin-6P → D-glucose-6-phosphate + Quinol  (cytosol)

374. Biotin synthase, EC 2.8.1.6
   S-Adenosyl-L-methionine + S + Dethiobiotin → L-Methionine + H+ + BIOT + 5'-Deoxyadenosine  (cytosol)

375. diacylglycerol kinase (n-C12:0), EC 2.7.1.107
   ATP + 1,2-Diacyl-sn-glycerol didodecanoyl → ADP + 1,2-didodecanoyl-sn-glycerol 3-phosphate  (cytosol)

376. diacylglycerol kinase (n-C14:0), EC 2.7.1.107
   ATP + 1,2-Diacyl-sn-glycerol ditetradecanoyl → ADP + 1,2-ditetradecanoyl-sn-glycerol 3-phosphate  (cytosol)

377. diacylglycerol kinase (n-C14:1), EC 2.7.1.107
   ATP + 1,2-Diacyl-sn-glycerol ditetradec-7-enoyl → ADP + 1,2-ditetradec-7-enoyl-sn-glycerol 3-phosphate  (cytosol)

378. diacylglycerol kinase (n-C16:0), EC 2.7.1.107
   ATP + 1,2-Diacyl-sn-glycerol dihexadecanoyl → ADP + 1,2-dihexadecanoyl-sn-glycerol 3-phosphate  (cytosol)

379. diacylglycerol kinase (n-C16:1), EC 2.7.1.107
   ATP + 1,2-Diacyl-sn-glycerol dihexadec-9-enoyl → ADP + 1,2-dihexadec-9-enoyl-sn-glycerol 3-phosphate  (cytosol)

380. diacylglycerol kinase (n-C18:0), EC 2.7.1.107
   ATP + 1,2-Diacyl-sn-glycerol dioctadecanoyl → ADP + 1,2-dioctadecanoyl-sn-glycerol 3-phosphate  (cytosol)

381. diacylglycerol kinase (n-C18:1), EC 2.7.1.107
   ATP + 1,2-Diacyl-sn-glycerol dioctadec-11-enoyl → ADP + 1,2-dioctadec-11-enoyl-sn-glycerol 3-phosphate  (cytosol)

382. enoyl-[acyl-carrier-protein] reductase (NADH) (n-C12:1), EC 1.3.1.9
   NADH + H+ + trans-3-cis-5-dodecenoyl-[acyl-carrier protein] → NAD + cis-dodec-5-enoyl-[acyl-carrier protein]  (cytosol)

383. enoyl-[acyl-carrier-protein] reductase (NADPH) (n-C12:1), EC 1.3.1.10
   NADPH + H+ + trans-3-cis-5-dodecenoyl-[acyl-carrier protein] → NADP + cis-dodec-5-enoyl-[acyl-carrier protein]  (cytosol)

384. enoyl-[acyl-carrier-protein] reductase (NADH) (n-C14:1), EC 1.3.1.9
   NADH + H+ + trans-3-cis-7-myristoleoyl-[acyl-carrier protein] → NAD + Tetradecenoyl-ACP  (cytosol)

385. fatty-acyl-ACP hydrolase, EC 3.1.2.14
   H2O + Tetradecenoyl-ACP → H+ + ACP + tetradecenoate  (cytosol)

386. enoyl-[acyl-carrier-protein] reductase (NADPH) (n-C14:1), EC 1.3.1.10
   NADPH + H+ + trans-3-cis-7-myristoleoyl-[acyl-carrier protein] → NADP + Tetradecenoyl-ACP  (cytosol)

387. enoyl-[acyl-carrier-protein] reductase (NADH) (n-C16:1), EC 1.3.1.9
   NADH + H+ + trans-3-cis-9-palmitoleoyl-[acyl-carrier protein] → NAD + Hexadecenoyl-ACP  (cytosol)

388. fatty-acyl-ACP hydrolase, EC 3.1.2.14
   H2O + Hexadecenoyl-ACP → H+ + ACP + hexadecenoate  (cytosol)

389. enoyl-[acyl-carrier-protein] reductase (NADPH) (n-C16:1), EC 1.3.1.10
   NADPH + H+ + trans-3-cis-9-palmitoleoyl-[acyl-carrier protein] → NADP + Hexadecenoyl-ACP  (cytosol)

390. enoyl-[acyl-carrier-protein] reductase (NADH) (n-C18:0), EC 1.3.1.9
   NADH + H+ + trans-octadec-2-enoyl-[acyl-carrier protein] → NAD + Octadecanoyl-ACP  (cytosol)

391. enoyl-[acyl-carrier-protein] reductase (NADPH) (n-C18:0), EC 1.3.1.10
   NADPH + H+ + trans-octadec-2-enoyl-[acyl-carrier protein] → NADP + Octadecanoyl-ACP  (cytosol)

392. enoyl-[acyl-carrier-protein] reductase (NADH) (n-C18:1), EC 1.3.1.9
   NADH + H+ + trans-3-cis-11-vacceoyl-[acyl-carrier protein] → NAD + Octadecenoyl-ACP  (cytosol)

393. fatty-acyl-ACP hydrolase, EC 3.1.2.14
   H2O + Octadecenoyl-ACP → H+ + ACP + octadecenoate  (cytosol)

394. enoyl-[acyl-carrier-protein] reductase (NADPH) (n-C18:1), EC 1.3.1.10
   NADPH + H+ + trans-3-cis-11-vacceoyl-[acyl-carrier protein] → NADP + Octadecenoyl-ACP  (cytosol)

395. 3-hydroxyacyl-CoA dehydratase (3-hydroxyoctadecanoyl-CoA), EC 4.2.1.17
   H2O + (2E)-Octadecenoyl-CoA → (S)-3-Hydroxyoctadecanoyl-CoA  (cytosol)

396. fatty-acid-CoA ligase (decanoate transport via vectoral Co-A coupling), EC 6.2.1.3
   ATP + CoA + H+ + Decanoate → PPi + AMP + Decanoyl-CoA  (cytosol)

397. fatty-acid-CoA ligase (hexanoate transport via vectoral Co-A coupling), EC 6.2.1.3
   ATP + CoA + H+ + Hexanoate → PPi + AMP + Hexanoyl-CoA  (cytosol)

398. fatty-acid-CoA ligase (octanoate transport via vectoral Co-A coupling), EC 6.2.1.3
   ATP + CoA + H+ + octanoate → PPi + AMP + Octanoyl-CoA  (cytosol)

399. Glycerophosphodiester phosphodiesterase (Glycerophosphoserine), EC 3.1.4.46
   H2O + Glycerophosphoserine → L-Serine + Glycerol-3-phosphate  (cytosol)

400. Lysophospholipase L1 (2-acylglycerophosphoethanolamine, n-C12:0) (periplasm), EC 3.1.1.5
   H2O + 1-Acyl-sn-glycero-3-phosphoethanolamine dodecanoyl → H+ + Glycerophosphoethanolamine + ddca  (cytosol)

401. Lysophospholipase L1 (2-acylglycerophosphoethanolamine, n-C14:0) (periplasm), EC 3.1.1.5
   H2O + 1-Acyl-sn-glycero-3-phosphoethanolamine tetradecanoyl → H+ + Glycerophosphoethanolamine + Myristic acid  (cytosol)

402. Lysophospholipase L1 (2-acylglycerophosphoethanolamine, n-C14:1) (periplasm), EC 3.1.1.5
   H2O + 1-Acyl-sn-glycero-3-phosphoethanolamine tetradec-7-enoyl → H+ + Glycerophosphoethanolamine + tetradecenoate  (cytosol)

403. Lysophospholipase L1 (2-acylglycerophosphoethanolamine, n-C16:0) (periplasm), EC 3.1.1.5
   H2O + 1-Acyl-sn-glycero-3-phosphoethanolamine hexadecanoyl → H+ + Palmitate + Glycerophosphoethanolamine  (cytosol)

404. Lysophospholipase L1 (2-acylglycerophosphoethanolamine, n-C16:1) (periplasm), EC 3.1.1.5
   H2O + 1-Acyl-sn-glycero-3-phosphoethanolamine hexadec-9-enoyl → H+ + Glycerophosphoethanolamine + hexadecenoate  (cytosol)

405. Lysophospholipase L1 (2-acylglycerophosphoethanolamine, n-C18:0) (periplasm), EC 3.1.1.5
   H2O + H+ + L-2-Lysophosphatidylethanolamine → Glycerophosphoethanolamine + ocdca  (cytosol)

406. Lysophospholipase L1 (2-acylglycerophosphoethanolamine, n-C18:1) (periplasm), EC 3.1.1.5
   H2O + L-2-Lysophosphatidylethanolamine → H+ + Glycerophosphoethanolamine + octadecenoate  (cytosol)

407. Lysophospholipase L1 (2-acylglycerophosphoglycerol, n-C12:0) (periplasm), EC 3.1.1.5
   H2O + 1-Acyl-sn-glycero-3-phosphoglycerol dodecanoyl → H+ + ddca + Glycerophosphoglycerol  (cytosol)

408. Glycerophosphodiester phosphodiesterase (Glycerophosphoglycerol), EC 3.1.4.46
   H2O + Glycerophosphoglycerol → Glycerol-3-phosphate + Glycerol  (cytosol)

409. Lysophospholipase L1 (2-acylglycerophosphoglycerol, n-C14:0) (periplasm), EC 3.1.1.5
   H2O + 1-Acyl-sn-glycero-3-phosphoglycerol tetradecanoyl → H+ + Glycerophosphoglycerol + Myristic acid  (cytosol)

410. Lysophospholipase L1 (2-acylglycerophosphoglycerol, n-C14:1) (periplasm), EC 3.1.1.5
   H2O + 1-Acyl-sn-glycero-3-phosphoglycerol tetradec-7-enoyl → H+ + Glycerophosphoglycerol + tetradecenoate  (cytosol)

411. Lysophospholipase L1 (2-acylglycerophosphoglycerol, n-C16:0) (periplasm), EC 3.1.1.5
   H2O + 1-Acyl-sn-glycero-3-phosphoglycerol hexadecanoyl → H+ + Palmitate + Glycerophosphoglycerol  (cytosol)

412. Lysophospholipase L1 (2-acylglycerophosphoglycerol, n-C16:1) (periplasm), EC 3.1.1.5
   H2O + 1-Acyl-sn-glycero-3-phosphoglycerol hexadec-9-enoyl → H+ + Glycerophosphoglycerol + hexadecenoate  (cytosol)

413. Lysophospholipase L1 (2-acylglycerophosphoglycerol, n-C18:0) (periplasm), EC 3.1.1.5
   H2O + 1-Acyl-sn-glycero-3-phosphoglycerol octadecanoyl → H+ + ocdca + Glycerophosphoglycerol  (cytosol)

414. Lysophospholipase L1 (2-acylglycerophosphoglycerol, n-C18:1) (periplasm), EC 3.1.1.5
   H2O + 1-Acyl-sn-glycero-3-phosphoglycerol octadec-11-enoyl → H+ + Glycerophosphoglycerol + octadecenoate  (cytosol)

415. Lysophospholipase L2 (2-acylglycerophosphotidate, n-C12:0), EC 3.1.1.5
   H2O + 2-dodecanoyl-sn-glycerol 3-phosphate → H+ + Glycerol-3-phosphate + ddca  (cytosol)

416. Lysophospholipase L2 (2-acylglycerophosphotidate, n-C14:0), EC 3.1.1.5
   H2O + 2-tetradecanoyl-sn-glycerol 3-phosphate → H+ + Glycerol-3-phosphate + Myristic acid  (cytosol)

417. Lysophospholipase L2 (2-acylglycerophosphotidate, n-C14:1), EC 3.1.1.5
   H2O + 2-tetradec-7-enoyl-sn-glycerol 3-phosphate → H+ + Glycerol-3-phosphate + tetradecenoate  (cytosol)

418. Lysophospholipase L2 (2-acylglycerophosphotidate, n-C16:0), EC 3.1.1.5
   H2O + 2-hexadecanoyl-sn-glycerol 3-phosphate → H+ + Glycerol-3-phosphate + Palmitate  (cytosol)

419. Lysophospholipase L2 (2-acylglycerophosphotidate, n-C16:1), EC 3.1.1.5
   H2O + 2-hexadec-9-enoyl-sn-glycerol 3-phosphate → H+ + Glycerol-3-phosphate + hexadecenoate  (cytosol)

420. Lysophospholipase L2 (2-acylglycerophosphotidate, n-C18:0), EC 3.1.1.5
   H2O + 2-octadecanoyl-sn-glycerol 3-phosphate → H+ + Glycerol-3-phosphate + ocdca  (cytosol)

421. Lysophospholipase L2 (2-acylglycerophosphotidate, n-C18:1), EC 3.1.1.5
   H2O + 2-octadec-11-enoyl-sn-glycerol 3-phosphate → H+ + Glycerol-3-phosphate + octadecenoate  (cytosol)

422. Lysophospholipase L2 (2-acylglycerophosphoethanolamine, n-C12:0), EC 3.1.1.5
   H2O + 2-Acyl-sn-glycero-3-phosphoethanolamine dodecanoyl → H+ + Glycerophosphoethanolamine + ddca  (cytosol)

423. Lysophospholipase L2 (2-acylglycerophosphoethanolamine, n-C14:0), EC 3.1.1.5
   H2O + 2-Acyl-sn-glycero-3-phosphoethanolamine tetradecanoyl → H+ + Glycerophosphoethanolamine + Myristic acid  (cytosol)

424. Lysophospholipase L2 (2-acylglycerophosphoethanolamine, n-C14:1), EC 3.1.1.5
   H2O + 2-Acyl-sn-glycero-3-phosphoethanolamine tetradec-7-enoyl → H+ + Glycerophosphoethanolamine + tetradecenoate  (cytosol)

425. Lysophospholipase L2 (2-acylglycerophosphoethanolamine, n-C16:0), EC 3.1.1.5
   H2O + 2-Acyl-sn-glycero-3-phosphoethanolamine (n-C16:0) → H+ + Palmitate + Glycerophosphoethanolamine  (cytosol)

426. Lysophospholipase L2 (2-acylglycerophosphoethanolamine, n-C16:1), EC 3.1.1.5
   H2O + 2-Acyl-sn-glycero-3-phosphoethanolamine hexadec-9-enoyl → H+ + Glycerophosphoethanolamine + hexadecenoate  (cytosol)

427. Lysophospholipase L2 (2-acylglycerophosphoethanolamine, n-C18:0), EC 3.1.1.5
   H2O + 2-Acyl-sn-glycero-3-phosphoethanolamine (n-C18:0) → H+ + Glycerophosphoethanolamine + ocdca  (cytosol)

428. Lysophospholipase L2 (2-acylglycerophosphoethanolamine, n-C18:1), EC 3.1.1.5
   H2O + 2-Acyl-sn-glycero-3-phosphoethanolamine octadec-11-enoyl → H+ + Glycerophosphoethanolamine + octadecenoate  (cytosol)

429. Lysophospholipase L2 (2-acylglycerophosphoglycerol, n-C12:0), EC 3.1.1.5
   H2O + 2-Acyl-sn-glycero-3-phosphoglycerol dodecanoyl → H+ + ddca + Glycerophosphoglycerol  (cytosol)

430. Lysophospholipase L2 (2-acylglycerophosphoglycerol, n-C14:0), EC 3.1.1.5
   H2O + 2-Acyl-sn-glycero-3-phosphoglycerol tetradecanoyl → H+ + Glycerophosphoglycerol + Myristic acid  (cytosol)

431. Lysophospholipase L2 (2-acylglycerophosphoglycerol, n-C14:1), EC 3.1.1.5
   H2O + 2-Acyl-sn-glycero-3-phosphoglycerol tetradec-7-enoyl → H+ + Glycerophosphoglycerol + tetradecenoate  (cytosol)

432. Lysophospholipase L2 (2-acylglycerophosphoglycerol, n-C16:0), EC 3.1.1.5
   H2O + 2-Acyl-sn-glycero-3-phosphoglycerol hexadecanoyl → H+ + Palmitate + Glycerophosphoglycerol  (cytosol)

433. Lysophospholipase L2 (2-acylglycerophosphoglycerol, n-C16:1), EC 3.1.1.5
   H2O + 2-Acyl-sn-glycero-3-phosphoglycerol hexadec-9-enoyl → H+ + Glycerophosphoglycerol + hexadecenoate  (cytosol)

434. Lysophospholipase L2 (2-acylglycerophosphoglycerol, n-C18:0), EC 3.1.1.5
   H2O + 2-Acyl-sn-glycero-3-phosphoglycerol octadecanoyl → H+ + ocdca + Glycerophosphoglycerol  (cytosol)

435. Lysophospholipase L2 (2-acylglycerophosphoglycerol, n-C18:1), EC 3.1.1.5
   H2O + 2-Acyl-sn-glycero-3-phosphoglycerol octadec-11-enoyl → H+ + Glycerophosphoglycerol + octadecenoate  (cytosol)

436. Lysyl-tRNA synthetase, EC 6.1.1.6
   ATP + L-Lysine + H+ + tRNA(Lys) → PPi + AMP + L-Lysine-tRNA (Lys)  (cytosol)

437. murein L,D-carboxypeptidase (murein5px4p) (periplasm), EC 3.4.17.13
   H2O + two disacharide linked murein units, pentapeptide crosslinked tetrapeptide (A2pm->D-ala) (middle of chain) ⇌ Ala-Ala + two disacharide linked murein units, tripeptide crosslinked tetrapeptide (A2pm->D-ala) (middle of chain)  (cytosol)

438. murein L,D-carboxypeptidase (murein5p5p) (periplasm), EC 3.4.17.13
   H2O + two linked disacharide pentapeptide murein units (uncrosslinked, middle of chain) ⇌ Ala-Ala + two linked disacharide pentapeptide and tripeptide murein units (uncrosslinked, middle of chain)  (cytosol)

439. murein L,D-carboxypeptidase (murein5px3p) (periplasm), EC 3.4.17.13
   H2O + two disacharide linked murein units, pentapeptide corsslinked tripeptide (A2pm->A2pm) (middle of chain) ⇌ Ala-Ala + two disacharide linked murein units, tripeptide crosslinked tripeptide (A2pm->A2pm) (middle of chain)  (cytosol)

440. 5'-nucleotidase (dIMP), EC 3.1.3.5
   H2O + dIMP → Phosphate + H+ + Deoxyinosine  (cytosol)

441. Nucleoside triphosphate tripolyhydrolase, EC 3.1.5.1
   H2O + GTP → H+ + Guanosine + Triphosphate  (cytosol)

442. phosphoadenylyl-sulfate reductase (glutaredoxin), EC 1.8.4.8
   3-phosphoadenylylsulfate + glutaredoxin (reduced) → Adenosine 3-5-bisphosphate + Sulfite + glutaredoxin (oxidized)  (cytosol)

443. Adenosine 3',5'-bisphosphate 3'(2')-phosphohydrolase, EC 3.1.3.7
   H2O + Adenosine 3-5-bisphosphate → Phosphate + AMP + H+  (cytosol)

444. polyphosphate kinase, EC 2.7.4.1
   ATP + Phosphate + H+ ⇌ ADP + PPi  (cytosol)

445. protoporphyrinogen oxidase (aerobic), EC 1.3.3.4
   1.5 O2 + ProtoporphyrinogenIX → 3 H2O + Protoporphyrin  (cytosol)

446. ferrochelatase
   Fe2+ + Protoporphyrin ⇌ Heme + 2 H+  (cytosol)

447. protoporphyrinogen oxidase (anaerobic), EC 1.3.3.4
   3 Fumarate + ProtoporphyrinogenIX → 3 Succinate + Protoporphyrin  (cytosol)

448. UDP-N-acetyl-D-glucosamine pyrophosphohydrolase (periplasm), EC 3.6.1.45
   H2O + UDP-N-acetylglucosamine → UMP + N-Acetyl-D-glucosamine1-phosphate  (cytosol)

449. N-acetyl-D-glucosamine 1-phosphatase (periplasm), EC 3.1.3.10
   H2O + N-Acetyl-D-glucosamine1-phosphate → Phosphate + H+ + N-Acetyl-D-glucosamine  (cytosol)

450. ATP:N-acetyl-D-glucosamine 1-phosphotransferase, EC 2.7.1.162
   ATP + N-Acetyl-D-glucosamine ⇌ ADP + N-Acetyl-D-glucosamine1-phosphate  (cytosol)

451. UDPgalactose pyrophosphohydrolase, EC 3.6.1.45
   H2O + UDP-galactose → UMP + D-Galactose 1-phosphate  (cytosol)

452. D-galactose 1-phosphatase, EC 3.1.3.10
   H2O + D-Galactose 1-phosphate → Phosphate + H+ + Galactose  (cytosol)

453. UDP-D-glucuronate pyrophosphohydrolase (periplasm), EC 3.6.1.45
   H2O + UDPglucuronate → UMP + D-Glucuronate 1-phosphate  (cytosol)

454. L-sorbitol dehydrogenase (L-sorbose-producing), EC 1.1.1.14
   NADH + H+ + L-Sorbose → NAD + D-Gulitol  (cytosol)

455. 1,4-alpha-glucan branching enzyme, EC 2.4.1.18
   Amylose ⇌ Glycogen  (cytosol)

456. cpd00155 phosphorylase, EC 2.4.1.1
   Phosphate + H+ + Glycogen ⇌ Glucose-1-phosphate + glycogen(n-1)  (cytosol)

457. glycogen phosphorylase, EC 2.4.1.1
   Phosphate + H+ + branching glycogen ⇌ Glucose-1-phosphate + glycogen(n-1)branch  (cytosol)

458. glycogen synthase (ADPGlc), EC 2.4.1.21
   ADPglucose + glycogen(n-1) ⇌ ADP + Glycogen  (cytosol)

459. 1,4-alpha-glucan branching enzyme (glycogen -> bglycogen), EC 2.4.1.18
   Glycogen ⇌ branching glycogen  (cytosol)

460. glycogen synthase (UDPGlc), EC 2.4.1.11
   UDP-glucose + glycogen(n-1) ⇌ UDP + Glycogen  (cytosol)

461. glutamate-5-semialdehyde dehydrogenase, EC 1.2.1.41
   NADH + L-Glutamyl 5-phosphate ⇌ NAD + Phosphate + L-Glutamate5-semialdehyde  (cytosol)

462. fatty-acid--CoA ligase (n-C26:0), peroxisomal, EC 6.2.1.3
   ATP + CoA + H+ + hexacosanoate → PPi + AMP + Hexacosanoyl-CoA  (cytosol)

463. fatty-acid--CoA ligase (n-C24:0), peroxisomal, EC 6.2.1.3
   ATP + CoA + H+ + tetracosanoate → PPi + AMP + Lignoceroyl-CoA  (cytosol)

464. fatty-acyl-ACP hydrolase, EC 3.1.2.14
   H2O + Octadecynoyl-ACP → H+ + ACP + octadecynoate  (cytosol)

465. fatty-acid--CoA ligase (octadecynoate), EC 6.2.1.3
   ATP + CoA + H+ + octadecynoate → PPi + AMP + Octadecynoyl-CoA  (cytosol)

466. 3-hydroxyacyl-CoA dehydratase (3-hydroxyhexacosyl-CoA), peroxisomal, EC 4.2.1.17
   H2O + trans-Hexacos-2-enoyl-CoA ⇌ (S)-3-Hydroxyhexacosyl-CoA  (cytosol)

467. biotin synthase, EC 2.8.1.6
   S + Dethiobiotin → 2 H+ + BIOT  (cytosol)

468. 4-amino-5-hydroxymethyl-2-methylpyrimidine synthetase
   AIR → Phosphate + Glycolaldehyde + Toxopyrimidine  (cytosol)

469. cytosine 5-methyltransferase, EC 2.1.1.37
   S-Adenosyl-L-methionine + Cytosine → S-Adenosyl-homocysteine + H+ + 5-Methylcytosine  (cytosol)

470. dihydroxy-acid dehydratase (2,3-dihydroxy-3-methylpentanoate), EC 4.2.1.9
   2,3-Dihydroxy-3-methylvalerate → H2O + (R)-2-Oxo-3-methylpentanoate  (cytosol)

471. alpha-amylase, EC 3.2.1.1
   Starch ⇌ Dextrin  (cytosol)

472. alpha-N-arabinofuranosidase, EC 3.2.1.55
   2 H2O + Arabinan ⇌ 3 L-Arabinose  (cytosol)

473. Salicin 6-phosphate glucohydrolase, EC 3.2.1.86
   H2O + Salicin-6P → D-glucose-6-phosphate + Saligenin  (cytosol)

474. xylan 1,4-beta-xylosidase, EC 3.2.1.37
   H2O + 1,4-beta-D-Xylan ⇌ Xylose  (cytosol)

475. fatty-acid--CoA ligase (Iso-C16:1), EC 6.2.1.3
   ATP + CoA + Fatty acid (Iso-C16:1) → PPi + AMP + Iso-C16:1 CoA  (cytosol)

476. fatty-acid--CoA ligase (anteiso-C17:1), EC 6.2.1.3
   ATP + CoA + Fatty acid (Anteiso-C17:1) → PPi + AMP + Anteiso-C17:1 CoA  (cytosol)

477. fatty-acid--CoA ligase (Iso-C17:1), EC 6.2.1.3
   ATP + CoA + Fatty acid (Iso-C17:1) → PPi + AMP + Iso-C17:1 CoA  (cytosol)

478. dCMP deaminase (CMP), EC 3.5.4.12
   H2O + CMP + H+ → NH3 + UMP  (cytosol)

479. NAD kinase (GTP), EC 2.7.1.23
   NAD + GTP → NADP + GDP  (cytosol)

480. NAD kinase (dGTP), EC 2.7.1.23
   NAD + dGTP → NADP + dGDP  (cytosol)

481. NAD kinase (dTTP), EC 2.7.1.23
   NAD + TTP → NADP + dTDP  (cytosol)

482. cob(I)alamin adenosyltransferase, EC 2.5.1.17
   H2O + ATP + Cbl ⇌ Phosphate + PPi + Calomide  (cytosol)

483. Phosphatidylglycerol phosphate phosphatase (Ecoli), EC 3.1.3.27
   H2O + Phosphatidylglycerophosphate → Phosphate + H+ + Phospatidylglycerol (Ecoli)  (cytosol)

484. CDP-glycerol:poly(glycerophosphate) glycerophosphotransferase, EC 2.7.8.12
   45 CDPglycerol + N-Acetyl-beta-D-mannosaminyl-1,4-N-acetyl-D- glucosaminyldiphosphoundecaprenol → 45 CMP + Prenol-45n teichoic acid  (cytosol)

485. Poly(glycerol-phosphate) alpha-glucosyltransferase, EC 2.4.1.52
   45 UDP-glucose + Prenol-45n teichoic acid → 45 UDP + Prenol-45n teichoic acid-glucose substituted  (cytosol)

486. Teichoic acid (unsubstituted) export, EC 3.6.3.40
   Prenol-45n teichoic acid + Peptidoglycan polymer (n-1 subunits) → Undecaprenylphosphate + glycerol teichoic acid (n=45), linked, unsubstituted  (cytosol)

487. isoheptadecanoyl-phosphatidylserine decarboxylase, EC 4.1.1.65
   CO2 + Diisoheptadecanoylphosphatidylethanolamine → 2 H+ + Diisoheptadecanoylphosphatidylserine  (cytosol)

488. anteisoheptadecanoyl-phosphatidylserine decarboxylase, EC 4.1.1.65
   CO2 + Dianteisoheptadecanoylphosphatidylethanolamine → 2 H+ + Dianteisoheptadecanoylphosphatidylserine  (cytosol)

489. isotetradecanoyl-phosphatidylserine decarboxylase, EC 4.1.1.65
   CO2 + Diisotetradecanoylphosphatidylethanolamine → 2 H+ + Diisotetradecanoylphosphatidylserine  (cytosol)

490. isopentadecanoyl-phosphatidylserine decarboxylase, EC 4.1.1.65
   CO2 + Diisopentadecanoylphosphatidylethanolamine → 2 H+ + Diisopentadecanoylphosphatidylserine  (cytosol)

491. anteisopentadecanoyl-phosphatidylserine decarboxylase, EC 4.1.1.65
   CO2 + Dianteisopentadecanoylphosphatidylethanolamine → 2 H+ + Dianteisopentadecanoylphosphatidylserine  (cytosol)

492. isohexadecanoyl-phosphatidylserine decarboxylase, EC 4.1.1.65
   CO2 + Diisohexadecanoylphosphatidylethanolamine → 2 H+ + Diisohexadecanoylphosphatidylserine  (cytosol)

493. isoheptadecanoyl-Diacylglycerol kinase, EC 2.7.1.107
   ATP + 1,2-Diisoheptadecanoyl-sn-glycerol → ADP + 1,2-diisoheptadecanoyl-sn-glycerol 3-phosphate  (cytosol)

494. anteisoheptadecanoyl-Diacylglycerol kinase, EC 2.7.1.107
   ATP + 1,2-Dianteisoheptadecanoyl-sn-glycerol → ADP + 1,2-dianteisoheptadecanoyl-sn-glycerol 3-phosphate  (cytosol)

495. isotetradecanoyl-Diacylglycerol kinase, EC 2.7.1.107
   ATP + 1,2-Diisotetradecanoyl-sn-glycerol → ADP + 1,2-diisotetradecanoyl-sn-glycerol 3-phosphate  (cytosol)

496. isopentadecanoyl-Diacylglycerol kinase, EC 2.7.1.107
   ATP + 1,2-Diisopentadecanoyl-sn-glycerol → ADP + 1,2-diisopentadecanoyl-sn-glycerol 3-phosphate  (cytosol)

497. anteisopentadecanoyl-Diacylglycerol kinase, EC 2.7.1.107
   ATP + 1,2-Dianteisopentadecanoyl-sn-glycerol → ADP + 1,2-dianteisopentadecanoyl-sn-glycerol 3-phosphate  (cytosol)

498. isohexadecanoyl-Diacylglycerol kinase, EC 2.7.1.107
   ATP + 1,2-Diisohexadecanoyl-sn-glycerol → ADP + 1,2-diisohexadecanoyl-sn-glycerol 3-phosphate  (cytosol)

499. palmitoyl-lipoteichoic acid synthesis (n=24), linked, unsubstituted, EC 2.7.8.12
   24 CDPglycerol + Diglucosyl-1,2 dipalmitoylglycerol → 24 CMP + Palmitoyllipoteichoic acid (n=24), linked, unsubstituted  (cytosol)

500. palmitoyl-lipoteichoic acid synthesis (n=24), linked, glucose substituted, EC 2.4.1.52
   24 UDP-glucose + Palmitoyllipoteichoic acid (n=24), linked, unsubstituted → 24 UDP + Palmitoyllipoteichoic acid (n=24), linked, glucose substituted  (cytosol)

501. myristoyl-lipoteichoic acid synthesis (n=24), linked, unsubstituted, EC 2.7.8.12
   24 CDPglycerol + Diglucosyl-1,2 dimyristoylglycerol → 24 CMP + Myristoyllipoteichoic acid (n=24), linked, unsubstituted  (cytosol)

502. myristoyl-lipoteichoic acid synthesis (n=24), linked, glucose substituted, EC 2.4.1.52
   24 UDP-glucose + Myristoyllipoteichoic acid (n=24), linked, unsubstituted → 24 UDP + Myristoyllipoteichoic acid (n=24), linked, glucose substituted  (cytosol)

503. stearoyl-lipoteichoic acid synthesis (n=24), linked, unsubstituted, EC 2.7.8.12
   24 CDPglycerol + Diglucosyl-1,2 distearoylglycerol → 24 CMP + Stearoyllipoteichoic acid (n=24), linked, unsubstituted  (cytosol)

504. stearoyl-lipoteichoic acid synthesis (n=24), linked, glucose substituted, EC 2.4.1.52
   24 UDP-glucose + Stearoyllipoteichoic acid (n=24), linked, unsubstituted → 24 UDP + Stearoyllipoteichoic acid (n=24), linked, glucose substituted  (cytosol)

505. isoheptadecanoyl-lipoteichoic acid synthesis (n=24), linked, unsubstituted, EC 2.7.8.12
   24 CDPglycerol + Diglucosyl-1,2 diisoheptadecanoylglycerol → 24 CMP + Isoheptadecanoyllipoteichoic acid (n=24), linked, unsubstituted  (cytosol)

506. isoheptadecanoyl-lipoteichoic acid synthesis (n=24), linked, glucose substituted, EC 2.4.1.52
   24 UDP-glucose + Isoheptadecanoyllipoteichoic acid (n=24), linked, unsubstituted → 24 UDP + Isoheptadecanoyllipoteichoic acid (n=24), linked, glucose substituted  (cytosol)

507. anteisoheptadecanoyl-lipoteichoic acid synthesis (n=24), linked, unsubstituted, EC 2.7.8.12
   24 CDPglycerol + Diglucosyl-1,2 dianteisoheptadecanoylglycerol → 24 CMP + Anteisoheptadecanoyllipoteichoic acid (n=24), linked, unsubstituted  (cytosol)

508. anteisoheptadecanoyl-lipoteichoic acid synthesis (n=24), linked, glucose substituted, EC 2.4.1.52
   24 UDP-glucose + Anteisoheptadecanoyllipoteichoic acid (n=24), linked, unsubstituted → 24 UDP + Anteisoheptadecanoyllipoteichoic acid (n=24), linked, glucose substituted  (cytosol)

509. isotetradecanoyl-lipoteichoic acid synthesis (n=24), linked, unsubstituted, EC 2.7.8.12
   24 CDPglycerol + Diglucosyl-1,2 diisotetradecanoylglycerol → 24 CMP + Isotetradecanoyllipoteichoic acid (n=24), linked, unsubstituted  (cytosol)

510. isotetradecanoyl-lipoteichoic acid synthesis (n=24), linked, glucose substituted, EC 2.4.1.52
   24 UDP-glucose + Isotetradecanoyllipoteichoic acid (n=24), linked, unsubstituted → 24 UDP + Isotetradecanoyllipoteichoic acid (n=24), linked, glucose substituted  (cytosol)

511. isopentadecanoyl-lipoteichoic acid synthesis (n=24), linked, unsubstituted, EC 2.7.8.12
   24 CDPglycerol + Diglucosyl-1,2 diisopentadecanoylglycerol → 24 CMP + Isopentadecanoyllipoteichoic acid (n=24), linked, unsubstituted  (cytosol)

512. isopentadecanoyl-lipoteichoic acid synthesis (n=24), linked, glucose substituted, EC 2.4.1.52
   24 UDP-glucose + Isopentadecanoyllipoteichoic acid (n=24), linked, unsubstituted → 24 UDP + Isopentadecanoyllipoteichoic acid (n=24), linked, glucose substituted  (cytosol)

513. anteisopentadecanoyl-lipoteichoic acid synthesis (n=24), linked, unsubstituted, EC 2.7.8.12
   24 CDPglycerol + Diglucosyl-1,2 dianteisopentadecanoylglycerol → 24 CMP + Anteisopentadecanoyllipoteichoic acid (n=24), linked, unsubstituted  (cytosol)

514. anteisopentadecanoyl-lipoteichoic acid synthesis (n=24), linked, glucose substituted, EC 2.4.1.52
   24 UDP-glucose + Anteisopentadecanoyllipoteichoic acid (n=24), linked, unsubstituted → 24 UDP + Anteisopentadecanoyllipoteichoic acid (n=24), linked, glucose substituted  (cytosol)

515. isohexadecanoyl-lipoteichoic acid synthesis (n=24), linked, unsubstituted, EC 2.7.8.12
   24 CDPglycerol + Diglucosyl-1,2 diisohexadecanoylglycerol → 24 CMP + Isohexadecanoyllipoteichoic acid (n=24), linked, unsubstituted  (cytosol)

516. isohexadecanoyl-lipoteichoic acid synthesis (n=24), linked, glucose substituted, EC 2.4.1.52
   24 UDP-glucose + Isohexadecanoyllipoteichoic acid (n=24), linked, unsubstituted → 24 UDP + Isohexadecanoyllipoteichoic acid (n=24), linked, glucose substituted  (cytosol)

517. fatty-acid--CoA ligase (Iso-C14:0), EC 6.2.1.3
   ATP + CoA + H+ + fa1 → PPi + AMP + Iso-C14:0 CoA  (cytosol)

518. fatty-acid--CoA ligase (anteiso-C15:0), EC 6.2.1.3
   ATP + CoA + H+ + fa4 → PPi + AMP + Anteiso-C15:0 CoA  (cytosol)

519. fatty-acid--CoA ligase (Iso-C15:0), EC 6.2.1.3
   ATP + CoA + H+ + fa3 → PPi + AMP + Iso-C15:0 CoA  (cytosol)

520. fatty-acid--CoA ligase (Iso-C16:0), EC 6.2.1.3
   ATP + CoA + H+ + fa6 → PPi + AMP + Iso-C16:0 CoA  (cytosol)

521. fatty-acid--CoA ligase (anteiso-C17:0), EC 6.2.1.3
   ATP + CoA + H+ + fa12 → PPi + AMP + Anteiso-C17:0 CoA  (cytosol)

522. fatty-acid--CoA ligase (Iso-C17:0), EC 6.2.1.3
   ATP + CoA + H+ + fa11 → PPi + AMP + Iso-C17:0 CoA  (cytosol)

523. S-Adenosyl-L-methionine:tRNA (guanine-N1-)-methyltransferase, EC 2.1.1.31
   S-Adenosyl-L-methionine + tRNA guanine → S-Adenosyl-homocysteine + H+ + tRNA containing N1-methylguanine  (cytosol)

524. S-Adenosyl-L-methionine:tRNA (guanine-N7-)-methyltransferase, EC 2.1.1.33
   S-Adenosyl-L-methionine + tRNA guanine → S-Adenosyl-homocysteine + tRNA containing N7-methylguanine  (cytosol)

525. S-Adenosyl-L-methionine:tRNA (guanosine-2'-O-)-methyltransferase, EC 2.1.1.34
   S-Adenosyl-L-methionine + tRNA guanine → S-Adenosyl-homocysteine + H+ + tRNA containing 2'-O-methylguanosine  (cytosol)

526. rxn11599, EC 3.5.2.6
   H2O + Penicillin G → H+ + Benzylpenicilloic acid  (cytosol)

527. 4-(phosphonooxy)threonine:NAD oxidoreductase, EC 1.1.1.262
   NAD + 4-(Phosphonooxy)-threonine ⇌ NADH + CO2 + 3-Amino-2-oxopropyl phosphate  (cytosol)

528. muconate cycloisomerase, EC 5.5.1.1
   H+ + cis,cis-Muconate ⇌ mucolactone  (cytosol)

529. (3R)-3-Hydroxyacyl-CoA:NADP+ oxidoreductase, EC 1.1.1.36
   NADPH + H+ + 3-Oxodecanoyl-CoA ⇌ NADP + (R)-Hydroxydecanoyl-CoA  (cytosol)

530. (R)-Hydroxyacyl-CoA:NADP oxidoreductase, EC 1.1.1.36
   NADPH + H+ + 3-Oxododecanoyl-CoA ⇌ NADP + (R)-3-Hydroxydodecanoyl-CoA  (cytosol)

531. (3R)-3-Hydroxyacyl-CoA:NADP+ oxidoreductase, EC 1.1.1.36
   NADPH + H+ + 3-Oxotetradecanoyl-CoA ⇌ NADP + (R)-3-hydroxytetradecanoyl-coa  (cytosol)

532. (3R)-3-Hydroxyacyl-CoA:NADP+ oxidoreductase, EC 1.1.1.36
   NADPH + H+ + 3-Oxohexanoyl-CoA ⇌ NADP + (R)-Hydroxyhexanoyl-CoA  (cytosol)

533. (3R)-3-Hydroxyacyl-CoA:NADP+ oxidoreductase, EC 1.1.1.36
   NADPH + H+ + 3-Oxooctanoyl-CoA ⇌ NADP + (R)-Hydroxyoctanoyl-CoA  (cytosol)

534. adenine phosphoribosyltransferase, EC 2.4.2.7
   PPi + AICAR ⇌ PRPP + C04051  (cytosol)

535. 3-Hydroxybutyryl-CoA-hydratase
   H2O + Crotonyl-CoA ⇌ 3-Hydroxybutyryl-CoA  (cytosol)

536. 3-Hydroxybutyryl-CoA-reductase
   NAD + 3-Hydroxybutyryl-CoA ⇌ NADH + H+ + Acetoacetyl-CoA  (cytosol)

537. ferredoxin-NADP reductase, EC 1.18.1.2
   NADP + H+ + ferrodoxin (reduced form 4:2) ⇌ NADPH + ferrodoxin (oxidized form 4:2)  (cytosol)

538. proline oxidase, EC 1.5.1.2
   L-Proline + Ubiquinone-8 → H+ + 1-Pyrroline-5-carboxylate + Ubiquinol-8  (cytosol)

539. Peptidoglycan subunit synthesis
   2 Undecaprenyl-diphospho-N-acetylmuramoyl--N-acetylglucosamine-L-ala-D-glu-meso-2-6-diaminopimeloyl-D-ala-D-ala → 2 H+ + 2 Bactoprenyl diphosphate + two linked disacharide pentapeptide murein units (uncrosslinked, middle of chain)  (cytosol)

540. ATP:N-acetyl-D-hexosamine 1-phosphotransferase, EC 2.7.1.162
   ATP + N-Acetyl-D-hexosamine ⇌ ADP + N-Acetyl-alpha-D-hexosamine 1-phosphate  (cytosol)

541. [enzyme]-S-sulfanylcysteine:tRNA-uridine sulfurtransferase(ATP-hydrolysing), EC 2.8.1.4
   ATP + tRNA uridine + C15812 ⇌ PPi + AMP + C15811 + tRNA containing s2U  (cytosol)

542. Nitrite:(acceptor) oxidoreductase, EC 1.7.99.4
   2 H+ + 2 Cytochrome c2+ + Nitrate → H2O + Nitrite + 2 Cytochrome c3+  (cytosol)

543. 1-phosphatidyl-1D-myo-inositol-4,5-bisphosphate 4-phosphohydrolase, EC 3.1.3.78
   H2O + Phosphatidylinositol-4,5-bisphosphate ⇌ Phosphate + 1-Phosphatidyl-1D-myo-inositol 5-phosphate  (cytosol)

544. GDP-mannose: D-fructose-6-phosphate 2-alpha-D-mannosyltransferase, EC 2.4.1.246
   GDP + Mannosylfructose 6-phosphate → D-fructose-6-phosphate + GDP-mannose  (cytosol)

545. ATP:[protein]-L-tyrosine O-phosphotransferase (receptor-type), EC 2.7.10.1, 2.7.10.2, 2.7.12.1, 2.7.12.2
   ATP + Protein tyrosine → ADP + Protein tyrosine phosphate  (cytosol)

546. Protein-tyrosine-phosphate phosphohydrolase, EC 3.1.3.48
   H2O + Protein tyrosine phosphate → Phosphate + H+ + Protein tyrosine  (cytosol)